superpathway of chorismate metabolism in Alistipes finegoldii
Subsystem of 214856.0 (lanl/friendlyNets), a genome-scale metabolic model of Alistipes finegoldii. It holds 4 reactions and 3 genes.
The model file names no subsystems; reactions are grouped by the subsystem or pathway that their identifiers have in BiGG, VMH, KEGG or MetaCyc, so a group may be only a fragment of its pathway.

1. 1,4-dihydroxy-2-naphthoate octaprenyltransferase, EC 2.5.1.74
   1-4-Dihydroxy-2-naphthoate + Farnesylfarnesylgeraniol => 2-Demethylmenaquinol 8 + CO2 + PPi  (cytosol)
   Genes: BDF64898.1

2. S-adenosylmethione:2-demthylmenaquinole methyltransferase (menaquinone 8), EC 2.1.1.163
   S-Adenosyl-L-methionine + 2-Demethylmenaquinol 8 <=> S-Adenosyl-homocysteine + H+ + Menaquinol 8  (cytosol)
   Genes: BDF63729.1

3. GTP 7,8-8,9-dihydrolase, EC 3.5.4.16
   H2O + GTP => Formate + H+ + 7,8-Dihydroneopterin 3'-triphosphate  (cytosol)
   Genes: BDF63975.1

4. 5-demethylubiquinone-8 methyltransferase, EC 2.1.1.64
   S-Adenosyl-L-methionine + 2-Octaprenyl-3-methyl-5-hydroxy-6-methoxy-1,4-benzoquinone => S-Adenosyl-homocysteine + H+ + Ubiquinol-8  (cytosol)

Genes: BDF64898.1, BDF63975.1, BDF63729.1